L-tryptophan degradation IV (via indole-3-lactate) in an organism or community that the file does not name
Subsystem of SGB_021 (petemeng/metagenomics-best-practices), a genome-scale metabolic model of an organism or community that the file does not name. It holds 16 reactions and 3 genes.

1. L-Aspartate:2-oxoglutarate aminotransferase (rxn00260_c0), EC 2.6.1.1, 2.6.1.57, 2.6.1.27
   2-Oxoglutarate + L-Aspartate <=> L-Glutamate + Oxaloacetate  (cytosol)
   Genes: SGB_021__k141_15625_7 or SGB_021__k141_32113_2

2. L-Tryptophan:2-oxoglutarate aminotransferase (rxn00483_c0), EC 2.6.1.1, 2.6.1.57, 2.6.1.27
   2-Oxoglutarate + L-Tryptophan <=> L-Glutamate + Indolepyruvate  (cytosol)
   Genes: SGB_021__k141_15625_7 or SGB_021__k141_32113_2

3. L-Phenylalanine:2-oxoglutarate aminotransferase (rxn00493_c0), EC 2.6.1.1, 2.6.1.57, 2.6.1.27
   2-Oxoglutarate + L-Phenylalanine <=> L-Glutamate + Phenylpyruvate  (cytosol)
   Genes: SGB_021__k141_15625_7 or SGB_021__k141_32113_2

4. L-Tyrosine:2-oxoglutarate aminotransferase (rxn00527_c0), EC 2.6.1.1, 2.6.1.57, 2.6.1.27
   2-Oxoglutarate + L-Tyrosine <=> L-Glutamate + p-hydroxyphenylpyruvate  (cytosol)
   Genes: SGB_021__k141_15625_7 or SGB_021__k141_32113_2

5. L-Cysteine:2-oxoglutarate aminotransferase (rxn00647_c0), EC 2.6.1.1, 2.6.1.57, 2.6.1.27
   2-Oxoglutarate + L-Cysteine <=> L-Glutamate + Mercaptopyruvate  (cytosol)
   Genes: SGB_021__k141_15625_7 or SGB_021__k141_32113_2

6. L-Cysteate:2-oxoglutarate aminotransferase (rxn01757_c0), EC 2.6.1.1, 2.6.1.57, 2.6.1.27
   2-Oxoglutarate + L-Cysteate <=> L-Glutamate + 3-Sulfopyruvate  (cytosol)
   Genes: SGB_021__k141_15625_7 or SGB_021__k141_32113_2

7. 3-Sulfino-L-alanine:2-oxoglutarate aminotransferase (rxn01906_c0), EC 2.6.1.1, 2.6.1.57, 2.6.1.27
   2-Oxoglutarate + 3-Sulfinoalanine <=> L-Glutamate + 3-Sulfinopyruvate  (cytosol)
   Genes: SGB_021__k141_15625_7 or SGB_021__k141_32113_2

8. 5-Hydroxy-L-tryptophan:2-oxoglutarate aminotransferase (rxn01947_c0), EC 2.6.1.1, 2.6.1.57, 2.6.1.27
   2-Oxoglutarate + 5-Hydroxy-L-tryptophan <=> L-Glutamate + 5-Hydroxyindolepyruvate  (cytosol)
   Genes: SGB_021__k141_15625_7 or SGB_021__k141_32113_2

9. L-erythro-4-Hydroxyglutamate:2-oxoglutarate aminotransferase (rxn15507_c0), EC 2.6.1.1, 2.6.1.57, 2.6.1.27
   2-Oxoglutarate + (2S,4R)-2-amino-4-hydroxypentanedioate <=> L-Glutamate + (2R)-2-hydroxy-4-oxopentanedioate  (cytosol)
   Genes: SGB_021__k141_15625_7 or SGB_021__k141_32113_2

10. 4-hydroxyphenyllactate:NAD+ oxidoreductase (rxn02392_c0), EC 1.1.1.110
   NAD + HPL <=> H+ + NADH + p-hydroxyphenylpyruvate  (cytosol)
   Genes: SGB_021__k141_56605_15

11. (R)-3-(4-hydroxyphenyl)lactate:NAD+ 2-oxidoreductase (rxn02393_c0), EC 1.1.1.110
   NAD + (R)-3-(4-Hydroxyphenyl)lactate <=> H+ + NADH + p-hydroxyphenylpyruvate  (cytosol)
   Genes: SGB_021__k141_56605_15

12. 4-Hydroxyphenyllactate:NADP+ oxidoreductase (rxn02394_c0), EC 1.1.1.110
   NADP + HPL <=> H+ + NADPH + p-hydroxyphenylpyruvate  (cytosol)
   Genes: SGB_021__k141_56605_15

13. (R)-3-(4-hydroxyphenyl)lactate:NADP+ 2-oxidoreductase (rxn02395_c0), EC 1.1.1.110
   NADP + (R)-3-(4-Hydroxyphenyl)lactate <=> H+ + NADPH + p-hydroxyphenylpyruvate  (cytosol)
   Genes: SGB_021__k141_56605_15

14. Phenyllactate:NAD+ oxidoreductase (rxn00997_c0), EC 1.1.1.110
   NAD + PLCT <=> H+ + NADH + Phenylpyruvate  (cytosol)
   Genes: SGB_021__k141_56605_15

15. Phenyllactate:NADP+ oxidoreductase (rxn00998_c0), EC 1.1.1.110
   NADP + PLCT <=> H+ + NADPH + Phenylpyruvate  (cytosol)
   Genes: SGB_021__k141_56605_15

16. Indolelactate:NAD+ oxidoreductase (rxn01447_c0), EC 1.1.1.110
   NAD + Indolelactate <=> H+ + NADH + Indolepyruvate  (cytosol)
   Genes: SGB_021__k141_56605_15

Genes: SGB_021__k141_15625_7, SGB_021__k141_32113_2, SGB_021__k141_56605_15